mevalonate pathway I in Serinicoccus marinus
Subsystem of Serinicoccus-marinus (paromita98/RECONSTRUCTION-OF-GENOME-SCALE-METABOLIC-MODEL), a genome-scale metabolic model of Serinicoccus marinus. It holds 4 reactions and 4 genes.

- 2 Acetyl-CoA ⇌ CoA + Acetoacetyl-CoA in the cytosol. Acetyl-CoA:acetyl-CoA C-acetyltransferase (EC 2.3.1.9), encoded by NZ_CP043808_1_1685026_1683836 or NZ_CP043808_1_2551709_2550525 or NZ_CP043808_1_568861_567644.
- Isopentenyldiphosphate ⇌ DMAPP in the cytosol. Isopentenyl-diphosphate delta3-delta2-isomerase (EC 5.3.3.2), no gene assigned.
- Acetyl-CoA + Butyryl-CoA ⇌ CoA + 3-Oxohexanoyl-CoA in the cytosol. butanoyl-CoA:acetyl-CoA C-butanoyltransferase (EC 2.3.1.9, 2.3.1.16), encoded by NZ_CP043808_1_2551709_2550459 or NZ_CP043808_1_568861_567644.
- Isopentenyl phosphate ⇌ DMAP in the cytosol. Isopentenyl phosphate isomerase (EC 5.3.3.2), no gene assigned.